Path2Models BMID000000142568: Pentose phosphate pathway
Organism: Bacillus sp. JS
30 reactions and 27 genes.
The model assigns no subsystems; reactions are grouped by the KEGG pathway of their KEGG reaction, so a group may be only a fragment of its pathway. Arrows are two-way because the pipeline did not curate directions.

1. D-fructose-1,6-bisphosphate D-glyceraldehyde-3-phosphate-lyase (glycerone-phosphate-forming), EC 4.1.2.13
   D-fructofuranose 1,6-bisphosphate(4-) <-> D-glyceraldehyde 3-phosphate + glycerone phosphate  (intracellular)
   Genes: MY9_3795

2. 2-dehydro-3-deoxy-D-gluconate-6-phosphate D-glyceraldehyde-3-phosphate-lyase, EC 4.1.2.-, 4.1.2.14
   pyruvate + D-glyceraldehyde 3-phosphate <-> 2-dehydro-3-deoxy-6-phosphonato-D-gluconate(3-)  (intracellular)
   Genes: MY9_2214

3. ATP:2-dehydro-3-deoxy-D-gluconate 6-phosphotransferase, EC 2.7.1.45
   H(+) + 2-dehydro-3-deoxy-6-phosphonato-D-gluconate(3-) + ADP <-> ATP + 2-dehydro-3-deoxy-D-gluconate  (intracellular)
   Genes: MY9_2215

4. 2-deoxy-D-ribose-5-phosphate acetaldehyde-lyase (D-glyceraldehyde-3-phosphate-forming), EC 4.1.2.4
   D-glyceraldehyde 3-phosphate + acetaldehyde <-> 2-deoxy-D-ribofuranose 5-phosphate(2-)  (intracellular)
   Genes: MY9_4069

5. R02750, EC 2.7.1.15
   H(+) + 2-deoxy-D-ribofuranose 5-phosphate(2-) + ADP <-> ATP + Deoxyribose  (intracellular)
   Genes: MY9_3650

6. 2-deoxy-D-ribose 1-phosphate 1,5-phosphomutase, EC 5.4.2.7
   2-deoxy-alpha-D-ribose 1-phosphate(2-) <-> 2-deoxy-D-ribofuranose 5-phosphate(2-)  (intracellular)
   Genes: MY9_2365

7. Sedoheptulose-7-phosphate:D-glyceraldehyde-3-phosphate glycolaldehyde transferase, EC 2.2.1.1
   sedoheptulose 7-phosphate(2-) + D-glyceraldehyde 3-phosphate <-> D-xylulose 5-phosphate(2-) + D-ribose 5-phosphate  (intracellular)
   Genes: MY9_1954 or MY9_2664 or MY9_2665

8. ATP:D-ribose-5-phosphate diphosphotransferase, EC 2.7.6.1
   H(+) + AMP + 5-phosphoribosyl diphosphate <-> ATP + D-ribose 5-phosphate  (intracellular)
   Genes: MY9_0051

9. D-Ribose 1,5-phosphomutase, EC 5.4.2.2, 5.4.2.7
   alpha-D-ribose 1-phosphate(2-) <-> D-ribose 5-phosphate  (intracellular)
   Genes: MY9_2365 or MY9_1027

10. ATP:D-ribose 5-phosphotransferase, EC 2.7.1.15
   H(+) + ADP + D-ribose 5-phosphate <-> ATP + beta-D-ribose  (intracellular)
   Genes: MY9_3650

11. D-ribose-5-phosphate aldose-ketose-isomerase, EC 5.3.1.20, 5.3.1.6
   D-ribulose 5-phosphate(2-) <-> D-ribose 5-phosphate  (intracellular)
   Genes: MY9_3773

12. D-Ribulose-5-phosphate 3-epimerase, EC 5.1.3.1
   D-xylulose 5-phosphate(2-) <-> D-ribulose 5-phosphate(2-)  (intracellular)
   Genes: MY9_1725

13. 6-phospho-D-gluconate:NADP+ 2-oxidoreductase (decarboxylating), EC 1.1.1.-, 1.1.1.44
   CO(2) + D-ribulose 5-phosphate(2-) + NADPH <-> 6-phosphonatooxy-D-gluconate + NADP(+)  (intracellular)
   Genes: MY9_2405 or MY9_4144

14. 6-Phospho-D-glucono-1,5-lactone lactonohydrolase, EC 3.1.1.31
   H2O + 6-O-phosphono-D-glucono-1,5-lactone <-> H(+) + 6-phosphonatooxy-D-gluconate  (intracellular)
   Genes: MY9_1426

15. ATP:D-Gluconate 6-phosphotransferase, EC 2.7.1.12
   H(+) + 6-phosphonatooxy-D-gluconate + ADP <-> ATP + D-gluconate  (intracellular)
   Genes: MY9_4142

16. D-gluconate:NADP+ 2-oxidoreductase, EC 1.1.1.215
   H(+) + 2-dehydro-D-gluconate + NADPH <-> D-gluconate + NADP(+)  (intracellular)
   Genes: MY9_3510

17. D-Gluconate:(acceptor) 2-oxidoreductase, EC 1.1.99.3
   H(+) + D-gluconate + FAD <-> H(+) + FADH2 + 2-dehydro-D-gluconate  (intracellular)
   Genes: MY9_3510

18. D-glucose-6-phosphate:NADP+ 1-oxidoreductase, EC 1.1.1.49
   H(+) + 6-O-phosphono-D-glucono-1,5-lactone + NADPH <-> NADP(+) + beta-D-glucose 6-phosphate(2-)  (intracellular)
   Genes: MY9_2404

19. alpha-D-Glucose 6-phosphate ketol-isomerase, EC 5.1.3.15, 5.3.1.9
   alpha-D-glucose 6-phosphate(2-) <-> beta-D-glucose 6-phosphate(2-)  (intracellular)
   Genes: MY9_3146

20. beta-D-Glucose:NADP+ 1-oxoreductase, EC 1.1.1.119, 1.1.1.47
   H(+) + D-glucono-1,5-lactone + NADPH <-> beta-D-glucose + NADP(+)  (intracellular)
   Genes: MY9_0409

21. beta-D-Glucose:NAD+ 1-oxoreductase, EC 1.1.1.118, 1.1.1.47
   H(+) + NADH(2-) + D-glucono-1,5-lactone <-> beta-D-glucose + NAD(+)  (intracellular)
   Genes: MY9_0409

22. beta-D-Glucose:oxygen 1-oxidoreductase, EC 1.1.3.4, 1.1.3.5
   beta-D-glucose + dioxygen <-> hydrogen peroxide + D-glucono-1,5-lactone  (intracellular)
   Genes: MY9_0409

23. D-arabino-hex-3-ulose-6-phosphate formaldehyde-lyase (D-ribulose-5-phosphate-forming), EC 4.1.2.-, 4.1.2.43
   D-ribulose 5-phosphate(2-) + formaldehyde <-> D-arabino-hex-3-ulose 6-phosphate(2-)  (intracellular)
   Genes: MY9_0361

24. D-arabino-hex-3-ulose-6-phosphate isomerase, EC 5.3.1.27
   beta-D-fructofuranose 6-phosphate(2-) <-> D-arabino-hex-3-ulose 6-phosphate(2-)  (intracellular)
   Genes: MY9_0360

25. D-Fructose 6-phosphate:D-glyceraldehyde-3-phosphate glycolaldehyde transferase, EC 2.2.1.1
   D-xylulose 5-phosphate(2-) + D-erythrose 4-phosphate(2-) <-> D-glyceraldehyde 3-phosphate + beta-D-fructofuranose 6-phosphate(2-)  (intracellular)
   Genes: MY9_1954 or MY9_2664 or MY9_2665

26. sedoheptulose-7-phosphate:D-glyceraldehyde-3-phosphate glyceronetransferase, EC 2.2.1.2
   D-erythrose 4-phosphate(2-) + beta-D-fructofuranose 6-phosphate(2-) <-> sedoheptulose 7-phosphate(2-) + D-glyceraldehyde 3-phosphate  (intracellular)
   Genes: MY9_3794

27. ATP:D-fructose-6-phosphate 1-phosphotransferase, EC 2.7.1.11
   H(+) + D-fructofuranose 1,6-bisphosphate(4-) + ADP <-> ATP + beta-D-fructofuranose 6-phosphate(2-)  (intracellular)
   Genes: MY9_2912 or MY9_3792 or MY9_4150

28. D-Fructose-1,6-bisphosphate 1-phosphohydrolase, EC 3.1.3.11
   H2O + D-fructofuranose 1,6-bisphosphate(4-) <-> beta-D-fructofuranose 6-phosphate(2-) + phosphate  (intracellular)
   Genes: MY9_3792 or MY9_4150 or MY9_2912

29. alpha-D-Glucose 6-phosphate ketol-isomerase, EC 5.3.1.9
   beta-D-fructofuranose 6-phosphate(2-) <-> alpha-D-glucose 6-phosphate(2-)  (intracellular)
   Genes: MY9_3146

30. ADP:D-fructose-6-phosphate 1-phosphotransferase, EC 2.7.1.146
   H(+) + AMP + D-fructofuranose 1,6-bisphosphate(4-) <-> ADP + beta-D-fructofuranose 6-phosphate(2-)  (intracellular)
   Genes: MY9_2912 or MY9_3792 or MY9_4150

Genes: MY9_3795, MY9_2912, MY9_3792, MY9_4150, MY9_3146, MY9_2214, MY9_3650, MY9_2365, MY9_4069, MY9_0051, MY9_1027, MY9_1954, MY9_2664, MY9_2665, MY9_3773, MY9_1725, MY9_2405, MY9_4144, MY9_1426, MY9_2404, MY9_2215, MY9_4142, MY9_0409, MY9_3794, MY9_3510, MY9_0361, MY9_0360